ATP-driven transport in an organism or community that the file does not name
Subsystem of 709_or_mb1_mdr_rdr_dp_mb2_lib_bz_fix (emmaatlls/git_repository_emma), a genome-scale metabolic model of an organism or community that the file does not name. It holds 11 reactions and 16 genes.
The model file names no subsystems; reactions are grouped by the subsystem or pathway that their identifiers have in BiGG, VMH, KEGG or MetaCyc, so a group may be only a fragment of its pathway.

1. L-arginine transport via ABC system, EC 3.6.3.21
   L-Arginine [extracellular space] + ATP [cytosol] + H2O [cytosol] => ADP [cytosol] + L-Arginine [cytosol] + H+ [cytosol] + Phosphate [cytosol]
   Genes: BFONLB_05475 or BFONLB_05477 or BFONLB_05676 or (BFONLB_01571 and BFONLB_01572 and BFONLB_01573)

2. L-asparagine transport via ABC system
   L-Asparagine [extracellular space] + ATP [cytosol] + H2O [cytosol] => ADP [cytosol] + L-Asparagine [cytosol] + H+ [cytosol] + Phosphate [cytosol]
   Genes: BFONLB_05475 or BFONLB_05477 or BFONLB_05676

3. Glycine transport via ABC system
   ATP [cytosol] + Glycine [extracellular space] + H2O [cytosol] => ADP [cytosol] + Glycine [cytosol] + H+ [cytosol] + Phosphate [cytosol]
   Genes: BFONLB_05475 or BFONLB_05477 or BFONLB_05676

4. L-lysine transport via ABC system, EC 3.6.3.21
   ATP [cytosol] + H2O [cytosol] + L-Lysine [extracellular space] => ADP [cytosol] + H+ [cytosol] + L-Lysine [cytosol] + Phosphate [cytosol]
   Genes: BFONLB_05475 or BFONLB_05477 or BFONLB_05676

5. NAabc
   ATP [cytosol] + H2O [cytosol] + Sodium [extracellular space] => ADP [cytosol] + H+ [cytosol] + Sodium [cytosol] + Phosphate [cytosol]
   Genes: BFONLB_04119 or BFONLB_04380

6. NO3abc
   ATP [cytosol] + H2O [cytosol] + Nitrate [extracellular space] => ADP [cytosol] + H+ [cytosol] + Nitrate [cytosol] + Phosphate [cytosol]
   Genes: BFONLB_06657 or BFONLB_06658 or (BFONLB_05126 and BFONLB_05451 and BFONLB_05453)

7. PHEabc
   ATP [cytosol] + H2O [cytosol] + L-Phenylalanine [extracellular space] => ADP [cytosol] + H+ [cytosol] + L-Phenylalanine [cytosol] + Phosphate [cytosol]
   Genes: BFONLB_05475 or BFONLB_05477 or BFONLB_05676

8. L-serine transport via ABC system
   ATP [cytosol] + H2O [cytosol] + L-Serine [extracellular space] => ADP [cytosol] + H+ [cytosol] + Phosphate [cytosol] + L-Serine [cytosol]
   Genes: BFONLB_05475 or BFONLB_05477 or BFONLB_05676

9. L-threonine transport via ABC system
   ATP [cytosol] + H2O [cytosol] + L-Threonine [extracellular space] => ADP [cytosol] + H+ [cytosol] + Phosphate [cytosol] + L-Threonine [cytosol]
   Genes: BFONLB_05475 or BFONLB_05477 or BFONLB_05676 or (BFONLB_03995 and BFONLB_03996 and BFONLB_03997)

10. TRPabc
   ATP [cytosol] + H2O [cytosol] + L-Tryptophan [extracellular space] => ADP [cytosol] + H+ [cytosol] + Phosphate [cytosol] + L-Tryptophan [cytosol]
   Genes: BFONLB_05475 or BFONLB_05477 or BFONLB_05676

11. TYRabc
   ATP [cytosol] + H2O [cytosol] + L-Tyrosine [extracellular space] => ADP [cytosol] + H+ [cytosol] + Phosphate [cytosol] + L-Tyrosine [cytosol]
   Genes: BFONLB_05475 or BFONLB_05477 or BFONLB_05676

Genes: BFONLB_05475, BFONLB_05477, BFONLB_05676, BFONLB_01571, BFONLB_01572, BFONLB_01573, BFONLB_04119, BFONLB_04380, BFONLB_06657, BFONLB_06658, BFONLB_05126, BFONLB_05451, BFONLB_05453, BFONLB_03995, BFONLB_03996, BFONLB_03997